Pentose phosphate pathway - Brucella melitensis M28
KEGG pathway bmz00030
Organism: Brucella melitensis M28 (Prokaryotes > Bacteria > Alphaproteobacteria > Brucella)
Genes are placed on KEGG's reference pathway by orthology. The organism may not use every step.
Class: Metabolism > Carbohydrate metabolism

The pentose phosphate pathway is a process of glucose turnover that produces NADPH as reducing equivalents and pentoses as essential parts of nucleotides. There are two different phases in the pathway. One is irreversible oxidative phase in which glucose-6P is converted to ribulose-5P by oxidative decarboxylation, and NADPH is generated. The other is reversible non-oxidative phase in which phosphorylated sugars are interconverted to generate xylulose-5P, ribulose-5P, and ribose-5P. Phosphoribosyl pyrophosphate (PRPP) formed from ribose-5P is an activated compound used in the biosynthesis of histidine and purine/pyrimidine nucleotides. This pathway map also shows the Entner-Doudoroff pathway where 6-P-gluconate is dehydrated and then cleaved into pyruvate and glyceraldehyde-3P.

Pentose phosphate pathway (Pentose phosphate cycle) (module M00004, complete in this genome):
1. beta-D-Glucose 6-phosphate => D-Glucono-1,5-lactone 6-phosphate. beta-D-Glucose 6-phosphate + NADP+ <=> D-Glucono-1,5-lactone 6-phosphate + NADPH + H+ (R02736, EC 1.1.1.363, 1.1.1.49). Catalysed by glucose-6-phosphate 1-dehydrogenase: BM28_B0743. Alternatively: beta-D-Glucose 6-phosphate + NAD+ <=> D-Glucono-1,5-lactone 6-phosphate + NADH + H+ (R10907, EC 1.1.1.363). Catalysed by glucose-6-phosphate 1-dehydrogenase: BM28_B0743.
2. D-Glucono-1,5-lactone 6-phosphate => 6-Phospho-D-gluconate. D-Glucono-1,5-lactone 6-phosphate + H2O <=> 6-Phospho-D-gluconate (R02035, EC 3.1.1.31). Catalysed by 6-phosphogluconolactonase: BM28_B0744.
3. 6-Phospho-D-gluconate => D-Ribulose 5-phosphate. 6-Phospho-D-gluconate + NADP+ <=> D-Ribulose 5-phosphate + CO2 + NADPH + H+ (R01528, EC 1.1.1.44). Catalysed by 6-phosphogluconate dehydrogenase: BM28_B0111. Alternatively: 6-Phospho-D-gluconate + NAD+ <=> D-Ribulose 5-phosphate + CO2 + NADH + H+ (R10221, EC 1.1.1.343). Catalysed by 6-phosphogluconate dehydrogenase: BM28_B0111.
4. D-Ribulose 5-phosphate <=> D-Xylulose 5-phosphate (R01529, EC 5.1.3.1). Catalysed by ribulose-phosphate 3-epimerase: BM28_A0857.
5. From the product of step 3: D-Ribulose 5-phosphate <=> D-Ribose 5-phosphate. D-Ribose 5-phosphate <=> D-Ribulose 5-phosphate (R01056, EC 5.3.1.6). Catalysed by ribose 5-phosphate isomerase A: BM28_A1019.
6. D-Ribose 5-phosphate + D-Xylulose 5-phosphate <=> Sedoheptulose 7-phosphate + D-Glyceraldehyde 3-phosphate. Sedoheptulose 7-phosphate + D-Glyceraldehyde 3-phosphate <=> D-Ribose 5-phosphate + D-Xylulose 5-phosphate (R01641, EC 2.2.1.1). Catalysed by transketolase: BM28_A1728.
7. Sedoheptulose 7-phosphate + D-Glyceraldehyde 3-phosphate <=> D-Erythrose 4-phosphate + D-Fructose 6-phosphate (R08575, EC 2.2.1.2). Catalysed by transaldolase: BM28_A1797.
8. D-Erythrose 4-phosphate + D-Xylulose 5-phosphate <=> D-Fructose 6-phosphate + D-Glyceraldehyde 3-phosphate. D-Fructose 6-phosphate + D-Glyceraldehyde 3-phosphate <=> D-Erythrose 4-phosphate + D-Xylulose 5-phosphate (R01067, EC 2.2.1.1). Catalysed by transketolase: BM28_A1728.
9. D-Fructose 6-phosphate <=> alpha-D-Glucose 6-phosphate. alpha-D-Glucose 6-phosphate <=> D-Fructose 6-phosphate (R13199, EC 5.3.1.9). Catalysed by glucose-6-phosphate isomerase: BM28_A0316.
10. alpha-D-Glucose 6-phosphate <=> beta-D-Glucose 6-phosphate (R02739, EC 5.3.1.9). Catalysed by glucose-6-phosphate isomerase: BM28_A0316.

Entner-Doudoroff pathway, glucose-6P => glyceraldehyde-3P + pyruvate (module M00008, complete in this genome):
1. beta-D-Glucose 6-phosphate => D-Glucono-1,5-lactone 6-phosphate. Reaction R02736 (BM28_B0743), as in step 1 of module M00004.
2. D-Glucono-1,5-lactone 6-phosphate => 6-Phospho-D-gluconate. Reaction R02035 (BM28_B0744), as in step 2 of module M00004.
3. 6-Phospho-D-gluconate => 2-Dehydro-3-deoxy-6-phospho-D-gluconate. 6-Phospho-D-gluconate <=> 2-Dehydro-3-deoxy-6-phospho-D-gluconate + H2O (R02036, EC 4.2.1.12). Catalysed by phosphogluconate dehydratase: BM28_B0745.
4. 2-Dehydro-3-deoxy-6-phospho-D-gluconate <=> D-Glyceraldehyde 3-phosphate + Pyruvate (R05605, EC 4.1.2.14). Catalysed by 2-dehydro-3-deoxyphosphogluconate aldolase / (4S)-4-hydroxy-2-oxoglutarate aldolase: BM28_B0087.

Further reactions:
D-Fructose 1,6-bisphosphate <=> D-Glyceraldehyde 3-phosphate. D-Fructose 1,6-bisphosphate <=> Glycerone phosphate + D-Glyceraldehyde 3-phosphate (R01068, EC 4.1.2.13). Catalysed by fructose-bisphosphate aldolase, class II: BM28_B0838.
D-Ribose 5-phosphate <=> 5-Phospho-alpha-D-ribose 1-diphosphate. ATP + D-Ribose 5-phosphate <=> AMP + 5-Phospho-alpha-D-ribose 1-diphosphate (R01049, EC 2.7.6.1). Catalysed by ribose-phosphate pyrophosphokinase: BM28_A1540.
2-Dehydro-3-deoxy-D-gluconate => 2-Dehydro-3-deoxy-6-phospho-D-gluconate. ATP + 2-Dehydro-3-deoxy-D-gluconate <=> ADP + 2-Dehydro-3-deoxy-6-phospho-D-gluconate (R01541, EC 2.7.1.45). Catalysed by 2-dehydro-3-deoxygluconokinase: BM28_A0866.
D-Xylulose 5-phosphate => D-Glyceraldehyde 3-phosphate. D-Xylulose 5-phosphate + Orthophosphate <=> Acetyl phosphate + D-Glyceraldehyde 3-phosphate + H2O (R01621, EC 4.1.2.9). Catalysed by xylulose-5-phosphate/fructose-6-phosphate phosphoketolase: BM28_B0357.
D-Fructose 1,6-bisphosphate => D-Fructose 6-phosphate. D-Fructose 1,6-bisphosphate + H2O <=> D-Fructose 6-phosphate + Orthophosphate (R00762, EC 3.1.3.11). Catalysed by fructose-1,6-bisphosphatase I: BM28_B0839; fructose-1,6-bisphosphatase II / sedoheptulose-1,7-bisphosphatase: glpX (BM28_A1284).
alpha-D-Glucose 6-phosphate <=> beta-D-Fructose 6-phosphate (R02740, EC 5.3.1.9). Catalysed by glucose-6-phosphate isomerase: BM28_A0316.
D-Glycerate => 2-Phospho-D-glycerate. D-Glycerate + ATP <=> 2-Phospho-D-glycerate + ADP (R08572, EC 2.7.1.165). Catalysed by glycerate 2-kinase: BM28_A0386.
D-Ribose <=> D-Ribose 5-phosphate. ATP + D-Ribose <=> ADP + D-Ribose 5-phosphate (R01051, EC 2.7.1.15). Catalysed by ribokinase: rbsK (BM28_B0005).
alpha-D-Ribose 1-phosphate <=> D-Ribose 5-phosphate (R01057, EC 5.4.2.2). Catalysed by phosphoglucomutase: BM28_A0060.
Deoxyribose <=> 2-Deoxy-D-ribose 5-phosphate. 2-Deoxy-D-ribose 5-phosphate + ADP <=> Deoxyribose + ATP (R02750, EC 2.7.1.15). Catalysed by ribokinase: rbsK.
D-Ribose 1,5-bisphosphate => 5-Phospho-alpha-D-ribose 1-diphosphate. D-Ribose 1,5-bisphosphate + ATP <=> 5-Phospho-alpha-D-ribose 1-diphosphate + ADP (R06836, EC 2.7.4.23). Catalysed by ribose 1,5-bisphosphokinase: BM28_A1111.

Compounds on the reference map, across all species:
Pyruvate; D-Glucose; D-Fructose 6-phosphate; D-Ribose 5-phosphate; D-Glyceraldehyde 3-phosphate; 5-Phospho-alpha-D-ribose 1-diphosphate; D-Ribose; 3-Phospho-D-glycerate; D-Glucono-1,5-lactone; D-Ribulose 5-phosphate; 2-Dehydro-3-deoxy-D-gluconate; beta-D-Glucose; D-Xylulose 5-phosphate; D-Gluconic acid; D-Glycerate; D-Erythrose 4-phosphate; 6-Phospho-D-gluconate; D-Fructose 1,6-bisphosphate; D-Glyceraldehyde; alpha-D-Ribose 1-phosphate; 2-Phospho-D-glycerate; alpha-D-Glucose 6-phosphate; 2-Deoxy-D-ribose 1-phosphate; 2-Deoxy-D-ribose 5-phosphate; D-Ribose 1,5-bisphosphate; beta-D-Glucose 6-phosphate; D-Ribulose 1,5-bisphosphate; 6-Phospho-2-dehydro-D-gluconate; D-Glucono-1,5-lactone 6-phosphate; Deoxyribose; Sedoheptulose; 2-Amino-2-deoxy-D-gluconate; 2-Dehydro-3-deoxy-6-phospho-D-gluconate; Sedoheptulose 7-phosphate; D-arabino-Hex-3-ulose 6-phosphate; 2-Keto-D-gluconic acid; D-Glucosaminate-6-phosphate

Modules complete in this genome:
Pentose phosphate pathway (Pentose phosphate cycle) (M00004)
PRPP biosynthesis, ribose-5P => PRPP (M00005)
Pentose phosphate pathway, oxidative phase, glucose-6P => ribulose-5P (M00006)
Pentose phosphate pathway, non-oxidative phase, fructose-6P => ribose-5P (M00007)
Entner-Doudoroff pathway, glucose-6P => glyceraldehyde-3P + pyruvate (M00008)

Related pathways:
Glycolysis / Gluconeogenesis; Pentose and glucuronate interconversions; Galactose metabolism; Purine metabolism; Pyrimidine metabolism; Histidine metabolism; Glyoxylate and dicarboxylate metabolism; Vitamin B6 metabolism
